CS_bin_1_pep (JianfengLiu1/Biohydrogen_GEMs_iMeta): Fatty Acid Degradation
Organism: an organism or community that the file does not name
6 reactions and 4 genes.
The model file names no subsystems; reactions are grouped by the subsystem or pathway that their identifiers have in BiGG, VMH, KEGG or MetaCyc, so a group may be only a fragment of its pathway.

1. Acyl-CoA dehydrogenase (butanoyl-CoA), EC 1.3.1.44, 1.3.1.9, 1.3.99.2
   Crotonoyl-CoA + H+ + Nicotinamide adenine dinucleotide - reduced -> Butanoyl-CoA + Nicotinamide adenine dinucleotide  (cytosol)
   Genes: CS_bin_1_GM002244 or CS_bin_1_GM002245

2. Acyl-CoA dehydrogenase (hexanoyl-CoA), EC 1.3.1.44
   H+ + Trans-Hex-2-enoyl-CoA + Nicotinamide adenine dinucleotide - reduced <-> Hexanoyl-CoA (n-C6:0CoA) + Nicotinamide adenine dinucleotide  (cytosol)
   Genes: CS_bin_1_GM002245

3. Acyl-CoA dehydrogenase (octanoyl-CoA), EC 1.3.99.3
   Nicotinamide adenine dinucleotide + Octanoyl-CoA (n-C8:0CoA) <-> H+ + Nicotinamide adenine dinucleotide - reduced + Trans-Oct-2-enoyl-CoA  (cytosol)
   Genes: CS_bin_1_GM002245

4. Fatty acid  CoA ligase  tetradecanoate
   ATP + Coenzyme A + Tetradecanoate (n-C14:0) -> AMP + Diphosphate + Tetradecanoyl-CoA (n-C14:0CoA)  (cytosol)
   Genes: CS_bin_1_GM000819

5. Acyl-CoA dehydrogenase (tetradecanoyl-CoA), EC 1.3.99.3
   Nicotinamide adenine dinucleotide + Tetradecanoyl-CoA (n-C14:0CoA) <-> H+ + Nicotinamide adenine dinucleotide - reduced + Trans-Tetradec-2-enoyl-CoA  (cytosol)
   Genes: CS_bin_1_GM002245

6. HBCH
   (S)-3-Hydroxybutanoyl-CoA + 4 H+ -> Crotonyl-CoA + H2O  (cytosol)
   Genes: CS_bin_1_GM000249

Genes: CS_bin_1_GM002244, CS_bin_1_GM002245, CS_bin_1_GM000819, CS_bin_1_GM000249